filtered-Reactions.tbl (DriesClose/Validation-PaRMMoSaHN): reductive TCA cycle I
Organism: an organism or community that the file does not name
15 reactions and 3 genes.

- Pyruvate + ATP + H2CO3 => Phosphate + H+ + ADP + Oxaloacetate in the cytosol. Pyruvate:carbon-dioxide ligase (ADP-forming) (EC 6.4.1.1), encoded by MAHDIM_03765. KEGG R00344; MetaNetX MNXR102391.
- Citrate <=> Isocitrate in the cytosol. citrate hydroxymutase (EC 4.2.1.3, 4.2.1.4), encoded by MAHDIM_03775. KEGG R01324; MetaNetX MNXR95384.
- NADP + Isocitrate => CO2 + 2-Oxoglutarate + NADPH in the cytosol. Isocitrate:NADP+ oxidoreductase (decarboxylating) (EC 1.1.1.42), encoded by MAHDIM_03780. KEGG R00267; MetaNetX MNXR100781.
- NADP + Isocitrate <=> H+ + NADPH + Oxalosuccinate in the cytosol. Isocitrate:NADP+ oxidoreductase (decarboxylating) (EC 1.1.1.42), encoded by MAHDIM_03780. KEGG R01899; MetaNetX MNXR105340.
- H+ + Oxalosuccinate => CO2 + 2-Oxoglutarate in the cytosol. oxalosuccinate carboxy-lyase (2-oxoglutarate-forming) (EC 1.1.1.42), encoded by MAHDIM_03780. KEGG R00268; MetaNetX MNXR105305.
- NADP + D-threo-Isocitric acid <=> H+ + NADPH + Oxalosuccinate in the cytosol. Isocitrate:NADP+ oxidoreductase (EC 1.1.1.42), encoded by MAHDIM_03780.
- NADP + D-erythro-Isocitric acid <=> H+ + NADPH + Oxalosuccinate in the cytosol. Isocitrate:NADP+ oxidoreductase (EC 1.1.1.42), encoded by MAHDIM_03780.
- Isocitrate <=> H2O + cis-Aconitate in the cytosol. isocitrate hydro-lyase (cis-aconitate-forming) (EC 4.2.1.3, 4.2.1.4), encoded by MAHDIM_03775. KEGG R01900; MetaNetX MNXR95387.
- Citrate <=> H2O + cis-Aconitate in the cytosol. citrate hydro-lyase (cis-aconitate-forming) (EC 4.2.1.3, 4.2.1.4), encoded by MAHDIM_03775. KEGG R01325; MetaNetX MNXR95386.
- D-threo-Isocitric acid <=> H2O + cis-Aconitate in the cytosol. isocitrate hydro-lyase (cis-aconitate-forming) (EC 4.2.1.3, 4.2.1.4), encoded by MAHDIM_03775.
- D-erythro-Isocitric acid <=> H2O + cis-Aconitate in the cytosol. isocitrate hydro-lyase (cis-aconitate-forming) (EC 4.2.1.3, 4.2.1.4), encoded by MAHDIM_03775.
- Citrate <=> D-threo-Isocitric acid in the cytosol. citrate hydroxymutase (EC 4.2.1.3, 4.2.1.4), encoded by MAHDIM_03775.
- NADP + D-threo-Isocitric acid => CO2 + 2-Oxoglutarate + NADPH in the cytosol. Isocitrate:NADP+ oxidoreductase (decarboxylating) (EC 1.1.1.42), encoded by MAHDIM_03780.
- Citrate <=> D-erythro-Isocitric acid in the cytosol. citrate hydroxymutase (EC 4.2.1.3, 4.2.1.4), encoded by MAHDIM_03775.
- NADP + D-erythro-Isocitric acid => CO2 + 2-Oxoglutarate + NADPH in the cytosol. Isocitrate:NADP+ oxidoreductase (decarboxylating) (EC 1.1.1.42), encoded by MAHDIM_03780.